Pathway: Folate biosynthesis - Pantoea sp. SOD02
KEGG pathway panz00790
Organism: Pantoea sp. SOD02 (Prokaryotes > Bacteria > Enterobacteria > Pantoea)
Genes are placed on KEGG's reference pathway by orthology. The organism may not use every step.
Only part of this genome's gene assignments is listed here.
Class: Metabolism > Metabolism of cofactors and vitamins

Tetrahydrofolate biosynthesis, GTP => THF (module M00126, complete in this genome)
1) GTP => Formamidopyrimidine nucleoside triphosphate. GTP + H2O <=> Formamidopyrimidine nucleoside triphosphate (R00428, EC 3.5.4.16). Catalysed by GTP cyclohydrolase IA: folE (NR302_12635).
2) Formamidopyrimidine nucleoside triphosphate => 2,5-Diaminopyrimidine nucleoside triphosphate. Formamidopyrimidine nucleoside triphosphate + H2O <=> 2,5-Diaminopyrimidine nucleoside triphosphate + Formate (R05046, EC 3.5.4.16). Catalysed by GTP cyclohydrolase IA: folE.
3) 2,5-Diaminopyrimidine nucleoside triphosphate <=> 2,5-Diamino-6-(5'-triphosphoryl-3',4'-trihydroxy-2'-oxopentyl)-amino-4-oxopyrimidine (R05048, EC 3.5.4.16). Catalysed by GTP cyclohydrolase IA: folE.
4) 2,5-Diamino-6-(5'-triphosphoryl-3',4'-trihydroxy-2'-oxopentyl)-amino-4-oxopyrimidine => 7,8-Dihydroneopterin 3'-triphosphate. 7,8-Dihydroneopterin 3'-triphosphate + H2O <=> 2,5-Diamino-6-(5'-triphosphoryl-3',4'-trihydroxy-2'-oxopentyl)-amino-4-oxopyrimidine (R04639, EC 3.5.4.16). Catalysed by GTP cyclohydrolase IA: folE.
5) 7,8-Dihydroneopterin 3'-triphosphate => Dihydroneopterin phosphate. 7,8-Dihydroneopterin 3'-triphosphate + H2O <=> Dihydroneopterin phosphate + Diphosphate (R04638, EC 3.6.1.67). Catalysed by dihydroneopterin triphosphate diphosphatase: nudB (NR302_10940).
6) Dihydroneopterin phosphate => 7,8-Dihydroneopterin. Reaction R04621.
Alternative to steps 5-6: 7,8-Dihydroneopterin 3'-triphosphate => 7,8-Dihydroneopterin. 7,8-Dihydroneopterin 3'-triphosphate + 3 H2O <=> 7,8-Dihydroneopterin + 3 Orthophosphate (R04620, EC 3.1.3.1). Catalysed by alkaline phosphatase: phoA (NR302_11330).
7) 7,8-Dihydroneopterin => 6-(Hydroxymethyl)-7,8-dihydropterin. 7,8-Dihydroneopterin <=> Glycolaldehyde + 6-(Hydroxymethyl)-7,8-dihydropterin (R03504, EC 4.1.2.25). Catalysed by 7,8-dihydroneopterin aldolase/epimerase/oxygenase: folB (NR302_16370).
8) 6-(Hydroxymethyl)-7,8-dihydropterin => 6-Hydroxymethyl-7,8-dihydropterin diphosphate. ATP + 6-(Hydroxymethyl)-7,8-dihydropterin <=> AMP + 6-Hydroxymethyl-7,8-dihydropterin diphosphate (R03503, EC 2.7.6.3). Catalysed by 2-amino-4-hydroxy-6-hydroxymethyldihydropteridine diphosphokinase: folK (NR302_03915).
9) From the product of step 7: 6-(Hydroxymethyl)-7,8-dihydropterin => Dihydropteroate. 6-(Hydroxymethyl)-7,8-dihydropterin + 4-Aminobenzoate <=> Dihydropteroate + H2O (R03066, EC 2.5.1.15). Catalysed by dihydropteroate synthase: folP (NR302_02565).
10) From the product of step 8: 6-Hydroxymethyl-7,8-dihydropterin diphosphate => Dihydropteroate. 6-Hydroxymethyl-7,8-dihydropterin diphosphate + 4-Aminobenzoate <=> Diphosphate + Dihydropteroate (R03067, EC 2.5.1.15). Catalysed by dihydropteroate synthase: folP.
11) Dihydropteroate => Dihydrofolate. ATP + Dihydropteroate + L-Glutamate <=> ADP + Orthophosphate + Dihydrofolate (R02237, EC 6.3.2.12, 6.3.2.17). Catalysed by dihydrofolate synthase / folylpolyglutamate synthase: folC (NR302_13145).
12) Dihydrofolate <=> Tetrahydrofolate. Tetrahydrofolate + NAD+ <=> Dihydrofolate + NADH + H+ (R00936, EC 1.5.1.3). Catalysed by dihydrofolate reductase: folA (NR302_03510). Alternatively: Tetrahydrofolate + NADP+ <=> Dihydrofolate + NADPH + H+ (R00939, EC 1.5.1.3). Catalysed by dihydrofolate reductase: folA.

PreQ1 biosynthesis, GTP => 7-Aminomethyl-7-deazaguanine (module M00988, complete in this genome)
1) GTP => Formamidopyrimidine nucleoside triphosphate. Reaction R00428 (folE), as in step 1 of module M00126.
2) Formamidopyrimidine nucleoside triphosphate => 2,5-Diaminopyrimidine nucleoside triphosphate. Reaction R05046 (folE), as in step 2 of module M00126.
3) 2,5-Diaminopyrimidine nucleoside triphosphate => 2,5-Diamino-6-(5'-triphosphoryl-3',4'-trihydroxy-2'-oxopentyl)-amino-4-oxopyrimidine. Reaction R05048 (folE), as in step 3 of module M00126.
4) 2,5-Diamino-6-(5'-triphosphoryl-3',4'-trihydroxy-2'-oxopentyl)-amino-4-oxopyrimidine => 7,8-Dihydroneopterin 3'-triphosphate. Reaction R04639 (folE), as in step 4 of module M00126.
5) 7,8-Dihydroneopterin 3'-triphosphate => 6-Carboxy-5,6,7,8-tetrahydropterin. 7,8-Dihydroneopterin 3'-triphosphate + H2O <=> 6-Carboxy-5,6,7,8-tetrahydropterin + Acetaldehyde + Triphosphate (R09959, EC 4.1.2.50). Catalysed by 6-pyruvoyltetrahydropterin/6-carboxytetrahydropterin synthase: queD (NR302_14955).
6) 6-Carboxy-5,6,7,8-tetrahydropterin => 7-Carboxy-7-carbaguanine. 6-Carboxy-5,6,7,8-tetrahydropterin <=> 7-Carboxy-7-carbaguanine + Ammonia (R10002, EC 4.3.99.3). Catalysed by 7-carboxy-7-deazaguanine synthase: queE (NR302_14965).
7) 7-Carboxy-7-carbaguanine => 7-Cyano-7-carbaguanine. 2 ATP + Ammonia + 7-Carboxy-7-carbaguanine <=> 2 AMP + 2 Diphosphate + 7-Cyano-7-carbaguanine (R09978, EC 6.3.4.20). Catalysed by 7-cyano-7-deazaguanine synthase: queC (NR302_05080).
8) 7-Cyano-7-carbaguanine => 7-Aminomethyl-7-carbaguanine. 7-Aminomethyl-7-carbaguanine + 2 NADP+ <=> 7-Cyano-7-carbaguanine + 2 NADPH + 2 H+ (R07605, EC 1.7.1.13). Catalysed by 7-cyano-7-deazaguanine reductase: queF (NR302_15055).

Molybdenum cofactor biosynthesis, GTP => molybdenum cofactor (module M00880, partly present)
1) GTP => (8S)-3',8-Cyclo-7,8-dihydroguanosine 5'-triphosphate. GTP + S-Adenosyl-L-methionine + Reduced acceptor <=> (8S)-3',8-Cyclo-7,8-dihydroguanosine 5'-triphosphate + 5'-Deoxyadenosine + L-Methionine + Acceptor (R09394, EC 4.1.99.22). Catalysed by GTP 3',8-cyclase: moaA (NR302_06130).
2) (8S)-3',8-Cyclo-7,8-dihydroguanosine 5'-triphosphate => Precursor Z. (8S)-3',8-Cyclo-7,8-dihydroguanosine 5'-triphosphate + H2O <=> Precursor Z + Diphosphate (R11372, EC 4.6.1.17). Catalysed by cyclic pyranopterin monophosphate synthase: moaC (NR302_06140).
3) Precursor Z => Molybdopterin. Precursor Z + 2 Thiocarboxy-[sulfur-carrier protein] <=> Molybdopterin + 2 Sulfur-carrier protein (R09395, EC 2.8.1.12). Catalysed by molybdopterin synthase catalytic subunit: moaE (NR302_06150).
4) Molybdopterin => Adenylated molybdopterin. ATP + Molybdopterin <=> Diphosphate + Adenylated molybdopterin (R09726, EC 2.7.7.75). Catalysed by molybdopterin adenylyltransferase: moaB (NR302_06135); molybdopterin adenylyltransferase: mog (NR302_03420).
5) Adenylated molybdopterin => Molybdoenzyme molybdenum cofactor. Reaction R09735.

Further reactions
GTP => 2,5-Diamino-6-(5-phospho-D-ribosylamino)pyrimidin-4(3H)-one. GTP + 4 H2O <=> Formate + 2,5-Diamino-6-(5-phospho-D-ribosylamino)pyrimidin-4(3H)-one + 2 Orthophosphate (R00425, EC 3.5.4.25). Catalysed by GTP cyclohydrolase II: ribA (NR302_10250).
7,8-Dihydroneopterin 3'-triphosphate => 6-Pyruvoyltetrahydropterin. 7,8-Dihydroneopterin 3'-triphosphate <=> 6-Pyruvoyltetrahydropterin + Triphosphate (R04286, EC 4.2.3.12). Catalysed by 6-pyruvoyltetrahydropterin/6-carboxytetrahydropterin synthase: queD.
7,8-Dihydroneopterin => 7,8-Dihydroxanthopterin. 7,8-Dihydroneopterin + Oxygen <=> 7,8-Dihydroxanthopterin + Formate + Glycolaldehyde (R11037, EC 1.13.11.81). Catalysed by 7,8-dihydroneopterin aldolase/epimerase/oxygenase: folB.
7,8-Dihydroneopterin <=> 7,8-Dihydromonapterin (R11073, EC 5.1.99.8). Catalysed by 7,8-dihydroneopterin aldolase/epimerase/oxygenase: folB.
Dihydrofolate <=> Folate. Dihydrofolate + NAD+ <=> Folate + NADH + H+ (R02235, EC 1.5.1.3). Catalysed by dihydrofolate reductase: folA.
Folate => Tetrahydrofolate. Tetrahydrofolate + 2 NAD+ <=> Folate + 2 NADH + 2 H+ (R00937, EC 1.5.1.3). Catalysed by dihydrofolate reductase: folA.
Tetrahydrofolate <=> THF-L-glutamate. ATP + Tetrahydrofolate + L-Glutamate <=> ADP + Orthophosphate + THF-L-glutamate (R00942, EC 6.3.2.17). Catalysed by dihydrofolate synthase / folylpolyglutamate synthase: folC.
Folate => Tetrahydrofolate. Tetrahydrofolate + 2 NADP+ <=> Folate + 2 NADPH + 2 H+ (R00940, EC 1.5.1.3). Catalysed by dihydrofolate reductase: folA.
Dihydrofolate <=> Folate. Dihydrofolate + NADP+ <=> Folate + NADPH + H+ (R02236, EC 1.5.1.3). Catalysed by dihydrofolate reductase: folA.
7,8-Dihydrobiopterin => Tetrahydrobiopterin. Tetrahydrobiopterin + NADP+ <=> 7,8-Dihydrobiopterin + NADPH + H+ (R11765, EC 1.5.1.3). Catalysed by dihydrofolate reductase: folA.
Molybdoenzyme molybdenum cofactor => Guanylyl molybdenum cofactor. Molybdoenzyme molybdenum cofactor + GTP <=> Guanylyl molybdenum cofactor + Diphosphate (R11581, EC 2.7.7.77). Catalysed by molybdenum cofactor guanylyltransferase: mobA (NR302_19410).
Chorismate => 4-Amino-4-deoxychorismate. Chorismate + L-Glutamine <=> 4-Amino-4-deoxychorismate + L-Glutamate (R01716, EC 2.6.1.85). Catalysed by para-aminobenzoate synthetase component I: pabB (NR302_10685).
4-Amino-4-deoxychorismate => 4-Aminobenzoate. 4-Amino-4-deoxychorismate <=> 4-Aminobenzoate + Pyruvate (R05553, EC 4.1.3.38). Catalysed by 4-amino-4-deoxychorismate lyase: pabC (NR302_07690).
THF-polyglutamate <=> THF-polyglutamate. ATP + THF-polyglutamate(n) + L-Glutamate <=> ADP + Orthophosphate + THF-polyglutamate(n+1) (R04241, EC 6.3.2.17). Catalysed by dihydrofolate synthase / folylpolyglutamate synthase: folC.

Modules complete in this genome
Tetrahydrofolate biosynthesis, GTP => THF (M00126)
PreQ1 biosynthesis, GTP => 7-Aminomethyl-7-deazaguanine (M00988)
